AGORA2 Bifidobacterium breve DPC 6330: Plant polysaccharide degradation
Organism: Bifidobacterium breve DPC 6330
12 reactions and 14 genes.

1. UDP-apiose:apigenin 7-O-beta-D-glucoside 2-O-beta-D-apiofuranosyltransferase
   Apigenin 7-O-beta-D-glucoside + UDP-apiose <-> Apigenin 7-O-[beta-D-apiosyl-(1->2)-beta-D-glucoside] + H+ + UDP  (cytosol)
   Genes: ISE_RS0104270

2. Cellotetraose degradation
   Cellotetrose + 3 H2O -> 4 D-glucose  (cytosol)

3. Beta-galactosidase (galactan), assumed extracellular
   Galactan (ECMDB21653) + 4 H2O -> 4 D-Galactose  (extracellular space)

4. Beta-2-1 fructan degradation, extracellular, EC 3.2.1.65
   2 H2O + Kestose (2 fru, 1 glc inulin-type fructo-oligosaccharide) -> 2 D-Fructose + D-glucose  (extracellular space)

5. Beta-2-1 fructan degradation, extracellular, EC 3.2.1.65
   4 H2O + Kestopentaose (4 fru, 1 glc inulin-type fructo-oligosaccharide) -> 4 D-Fructose + D-glucose  (extracellular space)

6. Beta-2-1 fructan degradation, extracellular, EC 3.2.1.65
   3 H2O + Kestotetraose (3 fru, 1 glc inulin-type fructo-oligosaccharide) -> 3 D-Fructose + D-glucose  (extracellular space)

7. a-galactosidase (stachyose), EC 3.2.1.22
   H2O + Stachyose <-> D-Galactose + Raffinose  (cytosol)
   Genes: WP_019727604.1 or WP_003828162.1 or WP_019727426.1 or ISE_RS0105175 or ISE_RS0103525
   MetaNetX MNXR35877

8. Raffinose galactohydrolase, EC 3.2.1.22
   H2O + Raffinose -> D-Galactose + Sucrose  (cytosol)
   Genes: WP_019727604.1 or WP_003828162.1 or WP_019727426.1 or ISE_RS0105175 or ISE_RS0103525
   MetaNetX MNXR32322

9. sucrose hydrolyzing enzyme, EC 3.2.1.26
   H2O + Sucrose -> D-Fructose + D-glucose  (cytosol)
   Genes: (ISE_RS0106600 or ISE_RS0103500) or (WP_019727525.1 or WP_019727524.1 or ISE_RS0102855 or ISE_RS0102850)
   MetaNetX MNXR93687

10. raffinose hydrolyzing enzyme, EC 3.2.1.26
   H2O + Raffinose -> D-Fructose + Melibiose  (cytosol)
   Genes: ISE_RS0107605 or ISE_RS0103910
   MetaNetX MNXR84097

11. a-galactosidase (melibiose), EC 3.2.1.22
   H2O + Melibiose -> D-Galactose + D-glucose  (cytosol)
   Genes: ISE_RS0105175 or ISE_RS0103525 or WP_003828162.1 or WP_019727604.1 or WP_019727426.1
   MetaNetX MNXR93706

12. Xylotetraose degradation
   4 H2O + Xylooligosaccharide, xylotetraose -> 4 aldehydo-D-xylose  (cytosol)